2702.191 (emmamglass/PATHGENN): Exchange and demand reactions
Organism: Gardnerella vaginalis
46 reactions.

Boundary reactions, extracellular, both ways: BIOT; L-Lysine; Ca2+; L-Valine; Cl-; L-Arginine; Mn2+; Pyridoxol; PAN; HYXN; L-Cysteine; Na+; L-Leucine; Thyminose; L-Tyrosine; Nicotinamide; L-Isoleucine; L-Tryptophan; Cytosine; Mg; L-Threonine; Folate; L-Methionine; Co2+; L-Histidine; Phosphate; Riboflavin; K+; Fe2+; L-Alanine; L-Asparagine; L-Aspartate; L-Glutamine; L-Glutamate; Glycine; L-Phenylalanine; L-Proline; L-Serine; D-Glucose.
Boundary reactions, cytosol, both ways: Sulfate; H2CO3; 2-Oxoglutarate; L-Malate; Oxaloacetate; N2.
Boundary reactions, cytosol, leaves the system: Biomass.